lane122s000602_bin.1.o (franciscozorrilla/soil_auxo): Cofactor and Prosthetic Group Metabolism
Organism: an organism or community that the file does not name
3 reactions and 4 genes.
The model file names no subsystems; reactions are grouped by the subsystem or pathway that their identifiers have in BiGG, VMH, KEGG or MetaCyc, so a group may be only a fragment of its pathway.

- ATP + Dephospho-CoA -> ADP + CoA + H+ in the cytosol. Dephospho-CoA kinase, no gene assigned.
- 4-(1-D-Ribitylamino)-5-aminouracil + 3,4-dihydroxy-2-butanone 4-phosphate -> 6,7-Dimethyl-8-(1-D-ribityl)lumazine + 2 H2O + Phosphate in the cytosol. Riboflavin synthase, no gene assigned.
- Hydrogen peroxide + Reduced thioredoxin -> 2 H2O + Oxidized thioredoxin in the cytosol. Hydrogen peroxide reductase (thioredoxin) (EC 1.11.1.15, 1.11.1.16), encoded by k141_173228_flag_1_multi_7_6155_len_10206_3 or (k141_153867_flag_0_multi_6_3510_len_20943_11 and k141_609483_flag_0_multi_4_9868_len_3764_1) or (k141_416896_flag_1_multi_5_9426_len_4064_3 and k141_609483_flag_0_multi_4_9868_len_3764_1).